Lactobacillus amylovorus DSM 16698 (Tjmoutinho/Lactobacillus): Ubiquinone and other terpenoid-quinone biosynthesis
Organism: Lactobacillus amylovorus subsp. animalium DSM 16698
7 reactions and 1 gene.
The model file names no subsystems; reactions are grouped by the subsystem or pathway that their identifiers have in BiGG, VMH, KEGG or MetaCyc, so a group may be only a fragment of its pathway.

1. L-Tyrosine:2-oxoglutarate aminotransferase, EC 2.6.1.1, 2.6.1.5, 2.6.1.57
   2-Oxoglutarate + L-Tyrosine ⇌ L-Glutamate + p-hydroxyphenylpyruvate  (cytosol)
   Genes: 695563_._3_._peg_._603

2. S-adenosyl-L-methionine:3-(all-trans-octaprenyl)benzene-1,2-diol 2-O-methyltransferase, EC 2.1.1.222
   S-Adenosyl-L-methionine + 2-Octaprenyl-6-hydroxyphenol → S-Adenosyl-homocysteine + H+ + 2-Octaprenyl-6-methoxyphenol  (cytosol)

3. rxn03397_c, EC 2.1.1.201
   S-Adenosyl-L-methionine + 2-Octaprenyl-6-methoxy-1,4-benzoquinone → S-Adenosyl-homocysteine + H+ + 2-Octaprenyl-3-methyl-6-methoxy-1,4-benzoquinone  (cytosol)

4. 2-Octaprenyl-3-methyl-6-methoxy-1,4-benzoquinone ,NADPH2:oxygen oxidoreductase, EC 1.14.13.-
   NADPH + O2 + H+ + 2-Octaprenyl-3-methyl-6-methoxy-1,4-benzoquinone → H2O + NADP + 2-Octaprenyl-3-methyl-5-hydroxy-6-methoxy-1,4-benzoquinone  (cytosol)

5. 3-demethylubiquinone-9 3-o-methyltransferase, EC 2.1.1.64
   S-Adenosyl-L-methionine + 2-Octaprenyl-3-methyl-5-hydroxy-6-methoxy-1,4-benzoquinone → S-Adenosyl-homocysteine + H+ + Ubiquinone-8  (cytosol)

6. all-trans-octaprenyl-diphosphate:4-hydroxybenzoate 3-octaprenyltransferase, EC 2.5.1.-, 2.5.1.39
   4-Hydroxybenzoate + Farnesylfarnesylgeraniol → PPi + H+ + 3-Octaprenyl-4-hydroxybenzoate  (cytosol)

7. 3-octaprenyl-4-hydroxybenzoate carboxy-lyase, EC 4.1.1.-
   H+ + 3-Octaprenyl-4-hydroxybenzoate → CO2 + 2-Octaprenylphenol  (cytosol)